One subsystem of Path2Models BMID000000140655, a genome-scale metabolic model of Synechococcus sp. (strain CC9311): 1 reaction.
The model assigns no subsystems; reactions are grouped by the KEGG pathway of their KEGG reaction, so a group may be only a fragment of its pathway. Arrows are two-way because the pipeline did not curate directions.

1. 2-trans,6-trans-farnesol:NADP+ 1-oxidoreductase, EC 1.1.1.216
   H(+) + (2E,6E)-farnesal + NADPH <=> (2E,6E)-farnesol + NADP(+)  (intracellular)
   KEGG R03264

Subsystem: Insect hormone biosynthesis